NM10 (wtscott31/megasphaera-mjr8396c-gem): formaldehyde assimilation I (serine pathway)
Organism: an organism or community that the file does not name
9 reactions and 4 genes.

1. 2-phospho-D-glycerate hydro-lyase (phosphoenolpyruvate-forming) (rxn00459_c0), EC 4.2.1.11
   2-Phospho-D-glycerate <=> H2O + Phosphoenolpyruvate  (cytosol)
   Genes: APHY01000087_1_1

2. D-Glycerate:NAD+ 2-oxidoreductase (rxn01011_c0), EC 1.1.1.29
   NAD + Glycerate <=> H+ + NADH + Hydroxypyruvate  (cytosol)
   Genes: APHY01000002_1_44 or APHY01000016_1_59

3. D-Glycerate:NADP+ 2-oxidoreductase (rxn01013_c0), EC 1.1.1.81
   NADP + Glycerate <=> H+ + NADPH + Hydroxypyruvate  (cytosol)
   Genes: APHY01000002_1_44 or APHY01000016_1_59

4. 2-Phospho-D-glycerate 2,3-phosphomutase (rxn01106_c0), EC 5.4.2.12
   2-Phospho-D-glycerate <=> 3-Phosphoglycerate  (cytosol)
   Genes: APHY01000047_1_19

5. 3-phospho-D-glycerate 1,2-phosphomutase (rxn01216_c0), EC 5.4.2.11
   H+ + 1,3-Bisphospho-D-glycerate => DPG  (cytosol)

6. 2,3-bisphospho-D-glycerate 2-phosphohydrolase (rxn01104_c0), EC 5.4.2.11
   H2O + DPG => 2 H+ + Phosphate + 3-Phosphoglycerate  (cytosol)

7. 3-Phospho-D-erythronate hydro-lyase (rxn02936_c0), EC 4.2.1.11
   3-Phospho-D-erythronate <=> H2O + Phosphoenol-4-deoxy-3-tetrulosonate  (cytosol)
   Genes: APHY01000087_1_1

8. 5,10-Methylenetetrahydrofolate:glycine hydroxymethyltransferase (rxn00692_c0), EC 2.1.2.1
   H2O + Glycine + 5-10-Methylenetetrahydrofolate <=> L-Serine + Tetrahydrofolate  (cytosol)

9. 5,10-methylenetetrahydromethanopterin:glycine hydroxymethyltransferase (rxn15964_c0), EC 2.1.2.1
   L-Serine + H4MPT => H2O + Glycine + 5,10-Methylenetetrahydromethanopterin  (cytosol) Closed in the default model.

Genes: APHY01000087_1_1, APHY01000002_1_44, APHY01000016_1_59, APHY01000047_1_19